A KEGG organism pathway
Organism: Trichoplusia ni (cabbage looper) (Eukaryotes > Animals > Insects > Lepidoptera) (part 4 of 10)
Genes are placed on KEGG's reference pathway by orthology. The organism may not use every step.

Reaction sequence 44:
3) (S)-1-Pyrroline-5-carboxylate <=> L-Proline. L-Proline + NAD+ <=> (S)-1-Pyrroline-5-carboxylate + NADH + H+ (R01248, EC 1.5.1.2). Catalysed by pyrroline-5-carboxylate reductase: P5cr (113496805), 113497898. Alternatively: L-Proline + NADP+ <=> (S)-1-Pyrroline-5-carboxylate + NADPH + H+ (R01251, EC 1.5.1.2). Catalysed by pyrroline-5-carboxylate reductase: P5cr, 113497898.
4) L-Proline <=> (S)-1-Pyrroline-5-carboxylate. L-Proline + Quinone <=> (S)-1-Pyrroline-5-carboxylate + Hydroquinone (R01253, EC 1.5.5.2). Catalysed by proline dehydrogenase: slgA (113503213).

Reaction sequence 45:
1) C22970 <=> C22971. C22970 + H2O <=> C22971 + Hexadecanoic acid (R13398, EC 3.-.-.-). Catalysed by GPI inositol-deacylase: PGAP1 (113491921).
2) C22971 <=> C22963. C22971 + H2O <=> C22963 + Ethanolamine phosphate (R13399, EC 3.1.-.-). Catalysed by ethanolamine phosphate phosphodiesterase: 113493270, PGAP5 (113496368).
3) C22963 <=> C22964. C22963 + H2O <=> C22964 + Unsaturated fatty acid (R13394, EC 3.1.1.-). Catalysed by post-GPI attachment to proteins factor 3: PGAP3 (113504436).
4) C22964 <=> C22965. C22964 + Stearoyl-CoA <=> C22965 + CoA (R13396, EC 2.3.1.-). Catalysed by post-GPI attachment to proteins factor 2: PGAP2 (113497249), 113508523.

Reaction sequence 46:
1) 3-Phospho-D-glycerate <=> 3-Phosphonooxypyruvate. 3-Phospho-D-glycerate + NAD+ <=> 3-Phosphonooxypyruvate + NADH + H+ (R01513, EC 1.1.1.95). Catalysed by D-3-phosphoglycerate dehydrogenase / 2-oxoglutarate reductase: 113496177.
2) 3-Phosphonooxypyruvate <=> O-Phospho-L-serine. O-Phospho-L-serine + 2-Oxoglutarate <=> 3-Phosphonooxypyruvate + L-Glutamate (R04173, EC 2.6.1.52). Catalysed by phosphoserine aminotransferase: Psat1 (113500574).
3) O-Phospho-L-serine <=> L-Serine. O-Phospho-L-serine + H2O <=> L-Serine + Orthophosphate (R00582, EC 3.1.3.3). Catalysed by phosphoserine phosphatase: aay (113502035).

Reaction sequence 47:
1) L-Glutamate <=> 4-Aminobutanoate. L-Glutamate <=> 4-Aminobutanoate + CO2 (R00261, EC 4.1.1.15). Catalysed by glutamate decarboxylase: Gad1 (113504126), 113504170.
2) 4-Aminobutanoate <=> Succinate semialdehyde. 4-Aminobutanoate + 2-Oxoglutarate <=> Succinate semialdehyde + L-Glutamate (R01648, EC 2.6.1.19). Catalysed by 4-aminobutyrate aminotransferase / (S)-3-amino-2-methylpropionate transaminase: Gabat (113508014).
3) Succinate semialdehyde <=> Succinate. Succinate semialdehyde + NAD+ + H2O <=> Succinate + NADH + H+ (R00713, EC 1.2.1.24). Catalysed by succinate-semialdehyde dehydrogenase: Ssadh (113497954).

Reaction sequence 48:
1) Dimethylallyl diphosphate + Isopentenyl diphosphate <=> Geranyl diphosphate. Dimethylallyl diphosphate + Isopentenyl diphosphate <=> Diphosphate + Geranyl diphosphate (R01658, EC 2.5.1.1). Catalysed by farnesyl diphosphate synthase: 113501402, 113501412, 113501422, 113504320, Fps (113504341), 113504348, 113504364; geranylgeranyl diphosphate synthase, type III: qm (113500426).
2) Geranyl diphosphate + Isopentenyl diphosphate <=> trans,trans-Farnesyl diphosphate. Geranyl diphosphate + Isopentenyl diphosphate <=> Diphosphate + trans,trans-Farnesyl diphosphate (R02003, EC 2.5.1.10). Catalysed by farnesyl diphosphate synthase: 113501402, 113501412, 113501422, 113504320, Fps, 113504348, 113504364; geranylgeranyl diphosphate synthase, type III: qm.
3) trans,trans-Farnesyl diphosphate + Isopentenyl diphosphate <=> Geranylgeranyl diphosphate. trans,trans-Farnesyl diphosphate + Isopentenyl diphosphate <=> Diphosphate + Geranylgeranyl diphosphate (R02061, EC 2.5.1.29). Catalysed by geranylgeranyl diphosphate synthase, type III: qm.

Reaction sequence 49:
1) 1D-myo-Inositol 1,3,4-trisphosphate <=> 1D-myo-Inositol 1,3,4,6-tetrakisphosphate. ATP + 1D-myo-Inositol 1,3,4-trisphosphate <=> ADP + 1D-myo-Inositol 1,3,4,6-tetrakisphosphate (R03429, EC 2.7.1.159). Catalysed by inositol-1,3,4-trisphosphate 5/6-kinase / inositol-tetrakisphosphate 1-kinase: 113495593.
2) 1D-myo-Inositol 1,3,4,6-tetrakisphosphate <=> 1D-myo-Inositol 1,3,4,5,6-pentakisphosphate. ATP + 1D-myo-Inositol 1,3,4,6-tetrakisphosphate <=> ADP + 1D-myo-Inositol 1,3,4,5,6-pentakisphosphate (R03478, EC 2.7.1.140). Catalysed by inositol-polyphosphate multikinase: Ipk2 (113503788).
3) 1D-myo-Inositol 1,3,4,5,6-pentakisphosphate <=> Phytic acid. Phytic acid + ADP <=> 1D-myo-Inositol 1,3,4,5,6-pentakisphosphate + ATP (R05202, EC 2.7.1.158). Catalysed by inositol-pentakisphosphate 2-kinase: Vps25 (113501516).

Reaction sequence 50:
1) (Gal)2 (GlcA)1 (Xyl)1 (Ser)1 <=> (Gal)2 (GlcA)1 (GlcNAc)1 (Xyl)1 (Ser)1. UDP-N-acetyl-D-glucosamine + G00157 <=> UDP + G00162 (R05930, EC 2.4.1.223). Catalysed by alpha-1,4-N-acetylglucosaminyltransferase EXTL3: botv (113493550).
2) (Gal)2 (GlcA)1 (GlcNAc)1 (Xyl)1 (Ser)1 <=> (Gal)2 (GlcA)2 (GlcNAc)1 (Xyl)1 (Ser)1. UDP-D-glucuronate + G00162 <=> UDP + G00163 (R05935, EC 2.4.1.225). Catalysed by glucuronyl/N-acetylglucosaminyl transferase EXT1: ttv (113496594); glucuronyl/N-acetylglucosaminyl transferase EXT2: sotv (113505944).
3) (Gal)2 (GlcA)2 (GlcNAc)1 (Xyl)1 (Ser)1 <=> (Gal)2 (GlcA)2 (GlcNAc)2 (Xyl)1 (Ser)1. UDP-N-acetyl-D-glucosamine + G00163 <=> UDP + G00164 (R05936, EC 2.4.1.224). Catalysed by alpha-1,4-N-acetylglucosaminyltransferase EXTL3: botv.

Reaction sequence 51:
1) L-Glutamate <=> L-Glutamyl 5-phosphate. ATP + L-Glutamate <=> ADP + L-Glutamyl 5-phosphate (R00239, EC 2.7.2.11). Catalysed by delta-1-pyrroline-5-carboxylate synthetase: P5CS (113505779).
2) L-Glutamyl 5-phosphate <=> L-Glutamate 5-semialdehyde. L-Glutamate 5-semialdehyde + Orthophosphate + NADP+ <=> L-Glutamyl 5-phosphate + NADPH + H+ (R03313, EC 1.2.1.41). Catalysed by delta-1-pyrroline-5-carboxylate synthetase: P5CS.
3) L-Glutamate 5-semialdehyde <=> (S)-1-Pyrroline-5-carboxylate. L-Glutamate 5-semialdehyde <=> (S)-1-Pyrroline-5-carboxylate + H2O (R03314). Non-enzymatic.
4) (S)-1-Pyrroline-5-carboxylate <=> L-Proline. Reaction R01251 (P5cr, 113497898), as in step 3 of reaction sequence 44.

Reaction sequence 52:
1) Triacylglycerol <=> 1,2-Diacyl-sn-glycerol. Triacylglycerol + H2O <=> 1,2-Diacyl-sn-glycerol + Fatty acid (R02250, EC 3.1.1.3). Catalysed by bile salt-stimulated lipase: 113502559, 113502561; pancreatic triacylglycerol lipase: 113494426, 113494427, 113502490, 113502515.
2) 1,2-Diacyl-sn-glycerol <=> 1-Acylglycerol. 1,2-Diacyl-sn-glycerol + H2O <=> 1-Acylglycerol + Fatty acid (R02687, EC 3.1.1.3). Catalysed by bile salt-stimulated lipase: 113502559, 113502561; pancreatic triacylglycerol lipase: 113494426, 113494427, 113502490, 113502515.
3) 1-Acylglycerol <=> Glycerol. 1-Acylglycerol + H2O <=> Glycerol + Fatty acid (R01351, EC 3.1.1.23). Catalysed by abhydrolase domain-containing protein 16A: 113499751.

Reaction sequence 53:
1) alpha-D-Glucose <=> alpha-D-Glucose 6-phosphate. Reaction R01786 (113496031, Hex-A), as in step 1 of reaction sequence 7.
2) alpha-D-Glucose 6-phosphate <=> D-Glucose 1-phosphate. D-Glucose 1-phosphate <=> alpha-D-Glucose 6-phosphate (R00959, EC 5.4.2.2). Catalysed by phosphoglucomutase: Pgm1 (113503659); phosphoglucomutase / phosphopentomutase: Pgm2a (113497187).
3) D-Glucose 1-phosphate <=> UDP-glucose. UTP + D-Glucose 1-phosphate <=> Diphosphate + UDP-glucose (R00289, EC 2.7.7.9). Catalysed by UTP--glucose-1-phosphate uridylyltransferase: UGP (113501660).

Reaction sequence 54:
1) Choline <=> Betaine aldehyde. Choline + Acceptor <=> Betaine aldehyde + Reduced acceptor (R01025, EC 1.1.99.1). Catalysed by choline dehydrogenase: 113492200, 113503158.
2) Betaine aldehyde <=> Betaine. Betaine aldehyde + NAD+ + H2O <=> Betaine + NADH + 2 H+ (R02565, EC 1.2.1.8). Catalysed by aldehyde dehydrogenase family 7 member A1: Aldh7A1. Alternatively: Betaine aldehyde + NADP+ + H2O <=> Betaine + NADPH + 2 H+ (R02566, EC 1.2.1.8). Catalysed by aldehyde dehydrogenase family 7 member A1: Aldh7A1.

Reaction sequence 55:
1) Choline <=> Choline phosphate. ATP + Choline <=> ADP + Choline phosphate (R01021, EC 2.7.1.32). Catalysed by choline/ethanolamine kinase: 113498523.
2) Choline phosphate <=> CDP-choline. CTP + Choline phosphate <=> Diphosphate + CDP-choline (R01890, EC 2.7.7.15). Catalysed by choline-phosphate cytidylyltransferase: 113507902.
3) CDP-choline <=> Phosphatidylcholine. CDP-choline + 1,2-Diacyl-sn-glycerol <=> CMP + Phosphatidylcholine (R01321, EC 2.7.8.2). Catalysed by choline/ethanolamine phosphotransferase: bbc (113507303).

Reaction sequence 56:
1) Ethanolamine <=> Ethanolamine phosphate. ATP + Ethanolamine <=> ADP + Ethanolamine phosphate (R01468, EC 2.7.1.82). Catalysed by ethanolamine kinase: eas (113508323); choline/ethanolamine kinase: 113498523.
2) Ethanolamine phosphate <=> CDP-ethanolamine. CTP + Ethanolamine phosphate <=> Diphosphate + CDP-ethanolamine (R02038, EC 2.7.7.14). Catalysed by ethanolamine-phosphate cytidylyltransferase: Pect (113501133).
3) CDP-ethanolamine <=> Phosphatidylethanolamine. CDP-ethanolamine + 1,2-Diacyl-sn-glycerol <=> CMP + Phosphatidylethanolamine (R02057, EC 2.7.8.1). Catalysed by ethanolaminephosphotransferase: 113494122, 113494152, 113497431, 113502869; choline/ethanolamine phosphotransferase: bbc.

Reaction sequence 57:
1) Carbamoyl phosphate + L-Ornithine <=> L-Citrulline. Carbamoyl phosphate + L-Ornithine <=> Orthophosphate + L-Citrulline (R01398, EC 2.1.3.3). Catalysed by ornithine carbamoyltransferase: 113495454.
2) L-Citrulline + L-Aspartate <=> N-(L-Arginino)succinate. ATP + L-Citrulline + L-Aspartate <=> AMP + Diphosphate + N-(L-Arginino)succinate (R01954, EC 6.3.4.5). Catalysed by argininosuccinate synthase: Ass (113492508).
3) N-(L-Arginino)succinate <=> L-Arginine + Fumarate. N-(L-Arginino)succinate <=> Fumarate + L-Arginine (R01086, EC 4.3.2.1). Catalysed by argininosuccinate lyase: Argl (113504603).

Reaction sequence 58:
1) Octanoyl-[acp] <=> [Glycine cleavage system H]-N6-octanoyl-L-lysine. Octanoyl-[acp] + Glycine cleavage system H <=> [Glycine cleavage system H]-N6-octanoyl-L-lysine + Acyl-carrier protein (R12428, EC 2.3.1.181). Catalysed by lipoyl(octanoyl) transferase 2: Lipt2 (113492596).
2) [Glycine cleavage system H]-N6-octanoyl-L-lysine <=> Dihydrolipoylprotein. [Glycine cleavage system H]-N6-octanoyl-L-lysine + [Fe-S] cluster scaffold protein carrying a [4Fe-4S]2+ cluster + 2 S-Adenosyl-L-methionine + 2 Reduced [2Fe-2S] ferredoxin + 8 H+ <=> Dihydrolipoylprotein + [Fe-S] cluster scaffold protein + 2 Hydrogen sulfide + 4 Fe2+ + 2 L-Methionine + 2 5'-Deoxyadenosine + 2 Oxidized [2Fe-2S] ferredoxin (R12424, EC 2.8.1.8). Catalysed by lipoyl synthase: Las (113507308), 113508573.
3) Dihydrolipoylprotein <=> Enzyme N6-(dihydrolipoyl)lysine. Dihydrolipoylprotein + Lipoyl-carrier protein E2 <=> Glycine cleavage system H + Enzyme N6-(dihydrolipoyl)lysine (R12432, EC 2.3.1.204). Catalysed by lipoyltransferase 1: Lipt1 (113502005).

Reaction sequence 59:
1) 2,22,25-Trideoxyecdysone <=> 2,22-Dideoxyecdysone (R08133, EC 1.14.-.-). Catalysed by ecdysteroid 25-hydroxylase: phtm (113504562).
2) 2,22-Dideoxyecdysone <=> 2-Deoxyecdysone. 2,22-Dideoxyecdysone + Oxygen + 2 Reduced adrenal ferredoxin + 2 H+ <=> 2-Deoxyecdysone + 2 Oxidized adrenal ferredoxin + H2O (R08134, EC 1.14.15.44). Catalysed by 3-dehydro-2,22-dideoxyecdysone 22-hydroxylase: dib (113494961).
3) 2-Deoxyecdysone <=> Ecdysone (R08135, EC 1.14.-.-). Catalysed by ecdysteroid 2-hydroxylase: sad (113499003).
4) Ecdysone <=> 20-Hydroxyecdysone. Ecdysone + Reduced acceptor + Oxygen <=> 20-Hydroxyecdysone + Acceptor + H2O (R02374, EC 1.14.99.22). Catalysed by ecdysone 20-monooxygenase: shd (113499203), 113508193.

Reaction sequence 60:
1) D-Mannose <=> D-Mannose 6-phosphate. ATP + D-Mannose <=> ADP + D-Mannose 6-phosphate (R01326, EC 2.7.1.1). Catalysed by hexokinase: 113496031, Hex-A.
2) D-Mannose 6-phosphate <=> D-Mannose 1-phosphate (R01818, EC 5.4.2.8). Catalysed by phosphomannomutase: Pmm2 (113508098).
3) D-Mannose 1-phosphate <=> GDP-mannose. GTP + D-Mannose 1-phosphate <=> Diphosphate + GDP-mannose (R00885, EC 2.7.7.13). Catalysed by mannose-1-phosphate guanylyltransferase: Gmppa (113494165).

Reaction sequence 61:
1) L-Arginine <=> L-Ornithine. L-Arginine + H2O <=> L-Ornithine + Urea (R00551, EC 3.5.3.1). Catalysed by arginase: arg (113492621).
2) L-Ornithine <=> Putrescine. L-Ornithine <=> Putrescine + CO2 (R00670, EC 4.1.1.17). Catalysed by ornithine decarboxylase: 113494295, 113508526, 113508527.

Reaction sequence 62:
1) L-Glutamate <=> gamma-L-Glutamyl-L-cysteine. ATP + L-Glutamate + L-Cysteine <=> ADP + Orthophosphate + gamma-L-Glutamyl-L-cysteine (R00894, EC 6.3.2.2). Catalysed by glutamate---cysteine ligase catalytic subunit: Gclc (113492726); glutamate---cysteine ligase regulatory subunit: Gclm (113494198).
2) gamma-L-Glutamyl-L-cysteine <=> Glutathione. ATP + gamma-L-Glutamyl-L-cysteine + Glycine <=> ADP + Orthophosphate + Glutathione (R00497, EC 6.3.2.3). Catalysed by glutathione synthase: 113494305.

Reaction sequence 63:
1) Sphingosine <=> Sphingosine 1-phosphate. Sphingosine + ATP <=> Sphingosine 1-phosphate + ADP (R01926, EC 2.7.1.91). Catalysed by sphingosine kinase: Sk2 (113498002).
2) Sphingosine 1-phosphate <=> Ethanolamine phosphate. Sphingosine 1-phosphate <=> Ethanolamine phosphate + Hexadecenal (R06516, EC 4.1.2.27). Catalysed by sphinganine-1-phosphate aldolase: Sply (113500470).

Reaction sequence 64:
1) Starch <=> D-Glucose 1-phosphate. Starch + Orthophosphate <=> Amylose + D-Glucose 1-phosphate (R02111, EC 2.4.1.1). Catalysed by glycogen phosphorylase: Glyp (113497652); glycogen debranching enzyme: 113495376.
2) D-Glucose 1-phosphate <=> D-Glucose 6-phosphate (R08639, EC 5.4.2.2). Catalysed by phosphoglucomutase: Pgm1.

Reaction sequence 65:
1) GDP-mannose <=> GDP-4-dehydro-6-deoxy-D-mannose. GDP-mannose <=> GDP-4-dehydro-6-deoxy-D-mannose + H2O (R00888, EC 4.2.1.47). Catalysed by GDPmannose 4,6-dehydratase: Gmd (113503730).
2) GDP-4-dehydro-6-deoxy-D-mannose <=> GDP-L-fucose. GDP-L-fucose + NADP+ <=> GDP-4-dehydro-6-deoxy-D-mannose + NADPH + H+ (R05692, EC 1.1.1.271). Catalysed by GDP-L-fucose synthase: Gmer (113496554).

Reaction sequence 66:
1) Acetyl-CoA + Oxaloacetate <=> Citrate. Reaction R00351 (kdn), as in step 1 of reaction sequence 13.
2) Citrate <=> Isocitrate. Reaction R01325 (113491646, mAcon1), as in step 2 of reaction sequence 13. Then: Reaction R01900 (113491646, mAcon1), as in step 2 of reaction sequence 13. Alternatively: Reaction R01324 (113491646, mAcon1), as in step 2 of reaction sequence 13.
3) Isocitrate <=> 2-Oxoglutarate. Reaction R01899 (113492710, Idh, 113507131), as in step 3 of reaction sequence 13. Then: Reaction R00268 (113492710, Idh, 113507131), as in step 3 of reaction sequence 13. Alternatively: Reaction R00267 (113492710, Idh, 113507131), as in step 3 of reaction sequence 13. Alternatively: Reaction R00709 (Idh3a, Idh3b, Idh3g), as in step 3 of reaction sequence 13.
4) 2-Oxoglutarate + Enzyme N6-(lipoyl)lysine => [Dihydrolipoyllysine-residue succinyltransferase] S-succinyldihydrolipoyllysine. 2-Oxoglutarate + Thiamin diphosphate <=> 3-Carboxy-1-hydroxypropyl-ThPP + CO2 (R00621, EC 1.2.4.2). Catalysed by 2-oxoglutarate dehydrogenase E1 component: Nc73EF (113495459), 113504632. Then: 3-Carboxy-1-hydroxypropyl-ThPP + Enzyme N6-(lipoyl)lysine <=> [Dihydrolipoyllysine-residue succinyltransferase] S-succinyldihydrolipoyllysine + Thiamin diphosphate (R03316, EC 1.2.4.2). Catalysed by 2-oxoglutarate dehydrogenase E1 component: Nc73EF, 113504632. Alternatively: 2-Oxoglutarate + Enzyme N6-(lipoyl)lysine <=> [Dihydrolipoyllysine-residue succinyltransferase] S-succinyldihydrolipoyllysine + CO2 (R01700, EC 1.2.4.2). Catalysed by 2-oxoglutarate dehydrogenase E1 component: Nc73EF, 113504632.
5) [Dihydrolipoyllysine-residue succinyltransferase] S-succinyldihydrolipoyllysine => Succinyl-CoA + Enzyme N6-(dihydrolipoyl)lysine. Succinyl-CoA + Enzyme N6-(dihydrolipoyl)lysine <=> CoA + [Dihydrolipoyllysine-residue succinyltransferase] S-succinyldihydrolipoyllysine (R02570, EC 2.3.1.61). Catalysed by 2-oxoglutarate dehydrogenase E2 component (dihydrolipoamide succinyltransferase): 113492358, 113498769.
6) Enzyme N6-(dihydrolipoyl)lysine <=> Enzyme N6-(lipoyl)lysine. Reaction R07618 (DLDH), as in step 7 of reaction sequence 6.
7) Succinyl-CoA <=> Succinate. GTP + Succinate + CoA <=> GDP + Orthophosphate + Succinyl-CoA (R00432, EC 6.2.1.4). Catalysed by succinyl-CoA synthetase beta subunit: ScsbetaG (113492603), ScsbetaA (113493526). Alternatively: ITP + Succinate + CoA <=> IDP + Orthophosphate + Succinyl-CoA (R00727, EC 6.2.1.4). Catalysed by succinyl-CoA synthetase beta subunit: ScsbetaG, ScsbetaA.
8) Succinate <=> Fumarate. Quinone + Succinate <=> Hydroquinone + Fumarate (R02164, EC 1.3.5.1). Catalysed by succinate dehydrogenase (ubiquinone) flavoprotein subunit: SdhA (113493067), 113504226; succinate dehydrogenase (ubiquinone) iron-sulfur subunit: SdhB (113494956), 113500096; succinate dehydrogenase (ubiquinone) cytochrome b560 subunit: 113504214, 113505240; succinate dehydrogenase (ubiquinone) membrane anchor subunit: SdhD (113504791).
9) Fumarate <=> (S)-Malate. (S)-Malate <=> Fumarate + H2O (R01082, EC 4.2.1.2). Catalysed by fumarate hydratase, class II: 113495603.
10) (S)-Malate <=> Oxaloacetate. (S)-Malate + NAD+ <=> Oxaloacetate + NADH + H+ (R00342, EC 1.1.1.37). Catalysed by malate dehydrogenase: 113496354, Mdh1 (113497832); malate dehydrogenase: Mdh2 (113495992), 113498894, 113507632, 113508456, 113508457.

Reaction sequence 67 (genes listed for only part of it):
1) beta-D-Glucose 6-phosphate <=> D-Glucono-1,5-lactone 6-phosphate. beta-D-Glucose 6-phosphate + NADP+ <=> D-Glucono-1,5-lactone 6-phosphate + NADPH + H+ (R02736, EC 1.1.1.363, 1.1.1.49). Catalysed by glucose-6-phosphate 1-dehydrogenase: Zw (113501060). Alternatively: beta-D-Glucose 6-phosphate + NAD+ <=> D-Glucono-1,5-lactone 6-phosphate + NADH + H+ (R10907, EC 1.1.1.363). Catalysed by glucose-6-phosphate 1-dehydrogenase: Zw.
2) D-Glucono-1,5-lactone 6-phosphate <=> 6-Phospho-D-gluconate. D-Glucono-1,5-lactone 6-phosphate + H2O <=> 6-Phospho-D-gluconate (R02035, EC 3.1.1.31). Catalysed by 6-phosphogluconolactonase: 6pgl (113503107).
3) 6-Phospho-D-gluconate <=> D-Ribulose 5-phosphate. Reaction R01528 or R10221. No gene is listed for this step.
4) D-Ribulose 5-phosphate <=> D-Xylulose 5-phosphate. Reaction R01529 (Rpe), as in step 4 of reaction sequence 28.
5) From the product of step 3: D-Ribulose 5-phosphate <=> D-Ribose 5-phosphate. Reaction R01056 (Rpi), as in step 5 of reaction sequence 28.
6) D-Ribose 5-phosphate + D-Xylulose 5-phosphate <=> Sedoheptulose 7-phosphate + D-Glyceraldehyde 3-phosphate. Reaction R01641 (113499721), as in step 3 of reaction sequence 28.
7) Sedoheptulose 7-phosphate + D-Glyceraldehyde 3-phosphate <=> D-Erythrose 4-phosphate + D-Fructose 6-phosphate. Reaction R08575 (Taldo), as in step 2 of reaction sequence 28.
8) D-Erythrose 4-phosphate + D-Xylulose 5-phosphate <=> D-Fructose 6-phosphate + D-Glyceraldehyde 3-phosphate. Reaction R01067 (113499721), as in step 1 of reaction sequence 28.
9) D-Fructose 6-phosphate <=> alpha-D-Glucose 6-phosphate. Reaction R13199 (Pgi), as in step 2 of reaction sequence 7.
10) alpha-D-Glucose 6-phosphate <=> beta-D-Glucose 6-phosphate (R02739, EC 5.1.3.15, 5.3.1.9). Catalysed by glucose-6-phosphate 1-epimerase: 113501797; glucose-6-phosphate isomerase: Pgi.

Reaction sequence 68:
1) 1-Phosphatidyl-D-myo-inositol <=> (GlcNAc)1 (Ino-P)1. UDP-N-acetyl-D-glucosamine + 1-Phosphatidyl-D-myo-inositol <=> UDP + G00143 (R05916, EC 2.4.1.198). Catalysed by phosphatidylinositol N-acetylglucosaminyltransferase subunit A: PIG-A (113508556); phosphatidylinositol N-acetylglucosaminyltransferase subunit H: 113499112; phosphatidylinositol N-acetylglucosaminyltransferase subunit Q: PIG-Q (113491966); phosphatidylinositol N-acetylglucosaminyltransferase subunit P: PIG-P (113506973).
2) (GlcNAc)1 (Ino-P)1 <=> (GlcN)1 (Ino-P)1. G00143 + H2O <=> G00144 + Acetate (R05917, EC 3.5.1.89). Catalysed by N-acetylglucosaminylphosphatidylinositol deacetylase: PIG-L (113494428).
3) (GlcN)1 (Ino-P)1 <=> (GlcN)1 (Ino(acyl)-P)1. G00144 + Palmitoyl-CoA <=> G00145 + CoA (R05918, EC 2.3.-.-). Catalysed by glucosaminylphosphatidylinositol acyltransferase: 113493083.
4) (GlcN)1 (Ino(acyl)-P)1 <=> (GlcN)1 (Ino(acyl)-P)1 (Man)1. Dolichyl phosphate D-mannose + G00145 <=> Dolichyl phosphate + G00146 (R05919, EC 2.4.1.-). Catalysed by GPI mannosyltransferase 1 subunit M: PIG-M (113506762); GPI mannosyltransferase 1 subunit X: PIG-X (113498832).
5) (GlcN)1 (Ino(acyl)-P)1 (Man)1 <=> (GlcN)1 (Ino(acyl)-P)1 (Man)2. G00146 + Dolichyl phosphate D-mannose <=> G13128 + Dolichyl phosphate (R12350, EC 2.4.1.-). Catalysed by GPI mannosyltransferase 2: PIG-V (113503584).
6) (GlcN)1 (Ino(acyl)-P)1 (Man)2 <=> (GlcN)1 (Ino(acyl)-P)1 (Man)2 (EtN)1 (P)1. G13128 + Phosphatidylethanolamine <=> G00148 + 1,2-Diacyl-sn-glycerol (R12351, EC 2.7.-.-). Catalysed by GPI ethanolamine phosphate transferase 1: PIG-N (113496512).
7) (GlcN)1 (Ino(acyl)-P)1 (Man)2 (EtN)1 (P)1 <=> (GlcN)1 (Ino(acyl)-P)1 (Man)3 (EtN)1 (P)1. Dolichyl phosphate D-mannose + G00148 <=> Dolichyl phosphate + G00149 (R05922, EC 2.4.1.-). Catalysed by GPI mannosyltransferase 3: PIG-B (113491820).
8) (GlcN)1 (Ino(acyl)-P)1 (Man)3 (EtN)1 (P)1 <=> (GlcN)1 (Ino(acyl)-P)1 (Man)3 (EtN)2 (P)2. Phosphatidylethanolamine + G00149 <=> 1,2-Diacyl-sn-glycerol + G13044 (R08107, EC 2.7.-.-). Catalysed by GPI ethanolamine phosphate transferase 2/3 subunit F: PIG-F (113500514); GPI ethanolamine phosphate transferase 3 subunit O: PIG-O (113504008).
9) (GlcN)1 (Ino(acyl)-P)1 (Man)3 (EtN)2 (P)2 <=> (GlcN)1 (Ino(acyl)-P)1 (Man)3 (EtN)3 (P)3. Phosphatidylethanolamine + G13044 <=> 1,2-Diacyl-sn-glycerol + G13152 (R12702, EC 2.7.-.-). Catalysed by GPI ethanolamine phosphate transferase 2/3 subunit F: PIG-F; ethanolamine phosphate transferase 2 subunit G: PIG-G (113494691).

Reaction sequence 69 (genes listed for only part of it):
1) D-Ribulose 1,5-bisphosphate <=> 2-Phosphoglycolate + 3-Phospho-D-glycerate. Reaction R03140. No gene is listed for this step.
2) 2-Phosphoglycolate <=> Glycolate. 2-Phosphoglycolate + H2O <=> Glycolate + Orthophosphate (R01334, EC 3.1.3.18). Catalysed by phosphoglycolate phosphatase: 113501275.
3) Glycolate + Oxygen <=> Glyoxylate + Hydrogen peroxide (R00475, EC 1.1.3.15). Catalysed by (S)-2-hydroxy-acid oxidase: Hao (113492723).
4) Hydrogen peroxide => Oxygen. 2 Hydrogen peroxide <=> Oxygen + 2 H2O (R00009, EC 1.11.1.6). Catalysed by catalase: Cat (113495760), 113502614, 113505263, 113505265, 113505267, 113505349.
5) From the product of step 3: Glyoxylate + L-Glutamate <=> 2-Oxoglutarate + Glycine. Glycine + 2-Oxoglutarate <=> Glyoxylate + L-Glutamate (R00372, EC 2.6.1.44). Catalysed by alanine-glyoxylate transaminase / (R)-3-amino-2-methylpropionate-pyruvate transaminase: 113498037; alanine-glyoxylate transaminase / serine-glyoxylate transaminase / serine-pyruvate transaminase: 113498878, 113498974, 113506345, 113506346.
Alternative to step 5: Glyoxylate <=> Glycine. L-Alanine + Glyoxylate <=> Pyruvate + Glycine (R00369, EC 2.6.1.44). Catalysed by alanine-glyoxylate transaminase / (R)-3-amino-2-methylpropionate-pyruvate transaminase: 113498037; alanine-glyoxylate transaminase / serine-glyoxylate transaminase / serine-pyruvate transaminase: 113498878, 113498974, 113506345, 113506346.
6) Glycine <=> L-Serine. Reaction R00945 (Shmt), as in step 1 of reaction sequence 26.
7) L-Serine + Glyoxylate <=> Hydroxypyruvate + Glycine (R00588, EC 2.6.1.45). Catalysed by alanine-glyoxylate transaminase / serine-glyoxylate transaminase / serine-pyruvate transaminase: 113498878, 113498974, 113506345, 113506346.
8) Hydroxypyruvate <=> D-Glycerate. D-Glycerate + NAD+ <=> Hydroxypyruvate + NADH + H+ (R01388, EC 1.1.1.81). Catalysed by glyoxylate/hydroxypyruvate reductase: 113497192, 113497316, 113507140. Alternatively: D-Glycerate + NADP+ <=> Hydroxypyruvate + NADPH + H+ (R01392, EC 1.1.1.79, 1.1.1.81). Catalysed by glyoxylate/hydroxypyruvate reductase: 113497192, 113497316, 113507140.
9) D-Glycerate <=> 3-Phospho-D-glycerate. Reaction R01514. No gene is listed for this step.
10) From the product of step 7: Glycine <=> Ammonia. Reaction R01221 (113502413, 113506885, DLDH, 113499517, 113497827, 113504298), as in step 4 of reaction sequence 39.

Reaction sequence 70 (genes listed for only part of it):
1) GTP <=> Formamidopyrimidine nucleoside triphosphate. Reaction R00428 (Pu), as in step 1 of reaction sequence 22.
2) Formamidopyrimidine nucleoside triphosphate <=> 2,5-Diaminopyrimidine nucleoside triphosphate. Reaction R05046 (Pu), as in step 2 of reaction sequence 22.
3) 2,5-Diaminopyrimidine nucleoside triphosphate <=> 2,5-Diamino-6-(5'-triphosphoryl-3',4'-trihydroxy-2'-oxopentyl)-amino-4-oxopyrimidine. Reaction R05048 (Pu), as in step 3 of reaction sequence 22.
4) 2,5-Diamino-6-(5'-triphosphoryl-3',4'-trihydroxy-2'-oxopentyl)-amino-4-oxopyrimidine <=> 7,8-Dihydroneopterin 3'-triphosphate. Reaction R04639 (Pu), as in step 4 of reaction sequence 22.
5) 7,8-Dihydroneopterin 3'-triphosphate <=> Dihydroneopterin phosphate. Reaction R04638. No gene is listed for this step.
6) Dihydroneopterin phosphate <=> 7,8-Dihydroneopterin. Reaction R04621. No gene is listed for this step.
Alternative to steps 5-6: 7,8-Dihydroneopterin 3'-triphosphate <=> 7,8-Dihydroneopterin. 7,8-Dihydroneopterin 3'-triphosphate + 3 H2O <=> 7,8-Dihydroneopterin + 3 Orthophosphate (R04620, EC 3.1.3.1). Catalysed by alkaline phosphatase: 113498014, 113501711, 113501927, 113503650, 113506300, 113506301.
7) 7,8-Dihydroneopterin <=> 6-(Hydroxymethyl)-7,8-dihydropterin. Reaction R03504. No gene is listed for this step.
8) 6-(Hydroxymethyl)-7,8-dihydropterin <=> 6-Hydroxymethyl-7,8-dihydropterin diphosphate. Reaction R03503. No gene is listed for this step.
9) From the product of step 7: 6-(Hydroxymethyl)-7,8-dihydropterin <=> Dihydropteroate. Reaction R03066. No gene is listed for this step.
10) From the product of step 8: 6-Hydroxymethyl-7,8-dihydropterin diphosphate <=> Dihydropteroate. Reaction R03067. No gene is listed for this step.
11) Dihydropteroate <=> Dihydrofolate. ATP + Dihydropteroate + L-Glutamate <=> ADP + Orthophosphate + Dihydrofolate (R02237, EC 6.3.2.17). Catalysed by folylpolyglutamate synthase: 113494623.
12) Dihydrofolate <=> Tetrahydrofolate. Tetrahydrofolate + NAD+ <=> Dihydrofolate + NADH + H+ (R00936, EC 1.5.1.3). Catalysed by dihydrofolate reductase: Dhfr (113504124), 113504172. Alternatively: Tetrahydrofolate + NADP+ <=> Dihydrofolate + NADPH + H+ (R00939, EC 1.5.1.3). Catalysed by dihydrofolate reductase: Dhfr, 113504172.

Reaction sequence 71 (genes listed for only part of it):
1) L-Methionine <=> S-Adenosyl-L-methionine. Reaction R00177 (Sam-S), as in step 1 of reaction sequence 34.
2) S-Adenosyl-L-methionine <=> S-Adenosylmethioninamine. S-Adenosyl-L-methionine + H+ <=> S-Adenosylmethioninamine + CO2 (R00178, EC 4.1.1.50). Catalysed by S-adenosylmethionine decarboxylase: SamDC (113503990).
3) S-Adenosylmethioninamine <=> 5'-Methylthioadenosine. S-Adenosylmethioninamine + Putrescine <=> 5'-Methylthioadenosine + Spermidine (R01920, EC 2.5.1.16). Catalysed by spermidine synthase: SpdS (113497424).
4) 5'-Methylthioadenosine <=> 5-Methylthio-D-ribose. Reaction R01401. No gene is listed for this step.
5) 5-Methylthio-D-ribose <=> S-Methyl-5-thio-D-ribose 1-phosphate. Reaction R04143. No gene is listed for this step.
Alternative to steps 4-5: 5'-Methylthioadenosine <=> S-Methyl-5-thio-D-ribose 1-phosphate. 5'-Methylthioadenosine + Orthophosphate <=> Adenine + S-Methyl-5-thio-D-ribose 1-phosphate (R01402, EC 2.4.2.28). Catalysed by 5'-methylthioadenosine phosphorylase: Mtap (113499273).
6) S-Methyl-5-thio-D-ribose 1-phosphate <=> S-Methyl-5-thio-D-ribulose 1-phosphate (R04420, EC 5.3.1.23). Catalysed by methylthioribose-1-phosphate isomerase: 113500626.
7) S-Methyl-5-thio-D-ribulose 1-phosphate <=> 2,3-Diketo-5-methylthiopentyl-1-phosphate. S-Methyl-5-thio-D-ribulose 1-phosphate <=> 2,3-Diketo-5-methylthiopentyl-1-phosphate + H2O (R07392, EC 4.2.1.109). Catalysed by methylthioribulose-1-phosphate dehydratase: 113505814.
8) 2,3-Diketo-5-methylthiopentyl-1-phosphate <=> 2-Hydroxy-3-keto-5-methylthiopentenyl-1-phosphate. Reaction R07393. No gene is listed for this step.
9) 2-Hydroxy-3-keto-5-methylthiopentenyl-1-phosphate <=> 1,2-Dihydroxy-5-(methylthio)pent-1-en-3-one. Reaction R07394. No gene is listed for this step.
10) 1,2-Dihydroxy-5-(methylthio)pent-1-en-3-one <=> 4-Methylthio-2-oxobutanoic acid. 1,2-Dihydroxy-5-(methylthio)pent-1-en-3-one + Oxygen <=> 4-Methylthio-2-oxobutanoic acid + Formate (R07364, EC 1.13.11.54). Catalysed by 1,2-dihydroxy-3-keto-5-methylthiopentene dioxygenase: Adi1 (113501730).
11) 4-Methylthio-2-oxobutanoic acid <=> L-Methionine. 4-Methylthio-2-oxobutanoic acid + L-Glutamate <=> L-Methionine + 2-Oxoglutarate (R07396, EC 2.6.1.5). Catalysed by tyrosine aminotransferase: Tat, 113493336.

Reaction sequence 72:
1) Heparan sulfate <=> (GlcA)2 (GlcN)1 (GlcNAc)1 (LIdoA)1 (S)4. Heparan sulfate + H2O <=> Heparan sulfate + G13034 (R07811, EC 3.2.1.166). Catalysed by heparanase: Hepa (113506141).

This pathway is Metabolic pathways - Trichoplusia ni (cabbage looper).
KEGG pathway tnl01100
